toluene degradation to benzoate in Phenylobacterium zucineum
Subsystem of Phenylobacterium-zucineum (paromita98/RECONSTRUCTION-OF-GENOME-SCALE-METABOLIC-MODEL), a genome-scale metabolic model of Phenylobacterium zucineum. It holds 9 reactions and 8 genes.

1. 4-hydroxybenzaldehyde:NAD+ oxidoreductase, EC 1.2.1.28
   H2O + NAD + p-Hydroxybenzaldehyde ⇌ 2 H+ + NADH + 4-Hydroxybenzoate  (cytosol)
   Genes: NC_011144_1_1841995_1843413 or NC_011144_1_2827533_2826115 or NC_011144_1_3263137_3261725

2. Benzaldehyde:NAD+ oxidoreductase, EC 1.2.1.29
   H2O + NAD + Benzaldehyde ⇌ 2 H+ + NADH + Benzoate  (cytosol)
   Genes: NC_011144_1_1842052_1843425 or NC_011144_1_2233759_2232326 or NC_011144_1_2827533_2826115 or NC_011144_1_3263179_3261734

3. cyclohexanol:NAD+ oxidoreductase, EC 1.1.1.245
   H+ + NADH + Cyclohexanone ⇌ NAD + Hexalin  (cytosol)
   Genes: NC_011144_1_3228188_3228952

4. Phenylethylalcohol:NAD+ oxidoreductase, EC 1.1.1.1
   NAD + 2-phenylethanol ⇌ H+ + NADH + alpha-Tolualdehyde  (cytosol)

5. 4-Hydroxyphenylethanol:NAD+ oxidoreductase, EC 1.1.1.1
   NAD + Tyrosol ⇌ H+ + NADH + 4-Hydroxyphenylacetaldehyde  (cytosol)

6. p-Methylbenzaldehyde:NADP+ oxidoreductase, EC 1.2.1.7
   H2O + NADP + p-Tolualdehyde ⇌ 2 H+ + NADPH + Toluate  (cytosol)
   Genes: NC_011144_1_1133395_1132082 or NC_011144_1_1841995_1843413

7. rxn03934, EC 1.2.1.7
   H2O + NADP + o-Tolualdehyde ⇌ 2 H+ + NADPH + o-Toluate  (cytosol)
   Genes: NC_011144_1_1133395_1132082 or NC_011144_1_1841995_1843413

8. rxn03935, EC 1.2.1.7
   H2O + NADP + m-Tolualdehyde ⇌ 2 H+ + NADPH + m-toluate  (cytosol)
   Genes: NC_011144_1_1133395_1132082 or NC_011144_1_1841995_1843413

9. 3-hydroxybenzaldehyde:NAD+ oxidoreductase, EC 1.2.1.28
   H2O + NAD + 3-Hydroxybenzaldehyde ⇌ 2 H+ + NADH + 3-Hydroxybenzoate  (cytosol)
   Genes: NC_011144_1_1841995_1843413 or NC_011144_1_2827533_2826115 or NC_011144_1_3263137_3261725

Genes: NC_011144_1_1841995_1843413, NC_011144_1_2827533_2826115, NC_011144_1_3263137_3261725, NC_011144_1_1842052_1843425, NC_011144_1_2233759_2232326, NC_011144_1_3263179_3261734, NC_011144_1_3228188_3228952, NC_011144_1_1133395_1132082